# Cardiolipin Biosynthesis CL(i-13:0/15:0/22:0/a-25:0) (SMP0680293)

Organism: Rattus norvegicus
Category: Metabolite Pathway / Metabolic
Propagated by homology from SMP0232759

## Summary
Cardiolipin (CL) is an important component of the inner mitochondrial membrane where it constitutes about 20% of the total lipid composition. It is essential for the optimal function of numerous enzymes that are involved in mitochondrial energy metabolism (Wikipedia). Cardiolipin biosynthesis occurs mainly in the mitochondria, but there also exists an alternative synthesis route for CDP-diacylglycerol that takes place in the endoplasmic reticulum. This second route may supplement this pathway. All membrane-localized enzymes are coloured dark green in the image. First, dihydroxyacetone phosphate (or glycerone phosphate) from glycolysis is used by the cytosolic enzyme glycerol-3-phosphate dehydrogenase [NAD(+)] to synthesize sn-glycerol 3-phosphate. Second, the mitochondrial outer membrane enzyme glycerol-3-phosphate acyltransferase esterifies an acyl-group to the sn-1 position of sn-glycerol 3-phosphate to form 1-acyl-sn-glycerol 3-phosphate (lysophosphatidic acid or LPA). Third, the enzyme 1-acyl-sn-glycerol-3-phosphate acyltransferase converts LPA into phosphatidic acid (PA or 1,2-diacyl-sn-glycerol 3-phosphate) by esterifying an acyl-group to the sn-2 position of the glycerol backbone. PA is then transferred to the inner mitochondrial membrane to continue cardiolipin synthesis. Fourth, magnesium-dependent phosphatidate cytidylyltransferase catalyzes the conversion of PA into CDP-diacylglycerol. Fifth, CDP-diacylglycerol--glycerol-3-phosphate 3-phosphatidyltransferase synthesizes phosphatidylglycerophosphate (PGP). Sixth, phosphatidylglycerophosphatase and protein-tyrosine phosphatase dephosphorylates PGP to form phosphatidylglycerol (PG). Last, cardiolipin synthase catalyzes the synthesis of cardiolipin by transferring a phosphatidyl group from a second CDP-diacylglycerol to PG. It requires a divalent metal cation cofactor.

## References
PMID 15057822, PMID 22673903, PMID 15489334, PMID 15632090